Nitrogen cycle - Brucella canis SVA13
KEGG pathway bcas01310
Organism: Brucella canis SVA13 (Prokaryotes > Bacteria > Alphaproteobacteria > Brucella)
The steps and any description are KEGG's general ones. This genome's genes are matched to them by orthology.
Class: Pathway map

This map is essentially the same as map00910 Nitrogen metabolism, but an emphasis here is how chemical compounds are transformed as a biogeochemical cycle and how different microorganisms are involved in specific transformation processes represented by KEGG module M numbers. They include: nitrogen fixation of converting atmospheric nitrogen to ammonia by diazotrophs, such as Rhizobium and Klebsiella, nitrification or oxidation of ammonia to nitrite and nitrate by denitrifying bacteria, such as Nitrosospira, denitrification or reduction of nitrate ultimately to molecular nitrogen by denitrifying bacteria, such as Pseudomonas, dissimilatory nitrate reduction from nitrate to ammonia by many bacteria including Enterobacteria, and annamox or anaerobic ammonium oxidation for conversion of nitrite and ammonium ion directly to molecular nitrogen by certain Planctomycetota. In the nitrogen cycle, eukaryotes are involved only in the energy-consuming assimilatory nitrate reduction. More details of organism groups responsible for each transformation step can be viewed from Taxonomy mapping.

## Denitrification, nitrate => nitrogen (module M00529, complete in this genome)
Step 1: Nitrate => Nitrite. Nitrite + Acceptor + H2O <=> Nitrate + Reduced acceptor (R00798, EC 1.7.99.-). Catalysed by nitrate reductase / nitrite oxidoreductase, alpha subunit: narZ (DA85_11935); nitrate reductase / nitrite oxidoreductase, beta subunit: narH (DA85_11930); nitrate reductase gamma subunit: DA85_11920.
Step 2: Nitrite => Nitric oxide. Nitric oxide + H2O + Ferricytochrome c <=> Nitrite + Ferrocytochrome c + H+ (R00783, EC 1.7.2.1). Catalysed by nitrite reductase (NO-forming): DA85_11745. Alternatively: Nitric oxide + H2O + Oxidized azurin <=> Nitrite + Reduced azurin + H+ (R00785, EC 1.7.2.1). Catalysed by nitrite reductase (NO-forming): DA85_11745.
Step 3: Nitric oxide => Nitrous oxide. 2 Nitric oxide + 2 Ferrocytochrome c + 2 H+ <=> Nitrous oxide + 2 Ferricytochrome c + H2O (R00294, EC 1.7.2.5). Catalysed by nitric oxide reductase subunit C: DA85_11690; nitric oxide reductase subunit B: DA85_11695.
Step 4: Nitrous oxide => Nitrogen. Nitrogen + 2 Ferricytochrome c + H2O <=> Nitrous oxide + 2 Ferrocytochrome c + 2 H+ (R02804, EC 1.7.2.4). Catalysed by nitrous-oxide reductase: DA85_11820.

## Further reactions
  Nitrate => Nitrite. Nitrate + Hydroquinone <=> Nitrite + Quinone + H2O (R09497, EC 1.7.5.1). Catalysed by nitrate reductase / nitrite oxidoreductase, alpha subunit: narZ; nitrate reductase / nitrite oxidoreductase, beta subunit: narH; nitrate reductase gamma subunit: DA85_11920.

## Modules complete in this genome
  Denitrification, nitrate => nitrogen (M00529)
